1307.4627 (emmamglass/PATHGENN): Phenylalanine metabolism
Organism: Streptococcus suis
12 reactions and 15 genes.
The model file names no subsystems; reactions are grouped by the subsystem or pathway that their identifiers have in BiGG, VMH, KEGG or MetaCyc, so a group may be only a fragment of its pathway.
Gene identifiers with a prefix, such as mdv:C5Q96_00430, appear to be sequence matches in KEGG and can belong to other species.

1. Phenylalanine Transaminase, EC 2.6.1.1, 2.6.1.5, 2.6.1.57
   Phenylpyruvate + L-Glutamate <=> L-Phenylalanine + 2-Oxoglutarate  (cytosol)
   Genes: mdv:C5Q96_00430 or ssq:SSUD9_0970 or tna:CTN_1319

2. L-Phenylalanine:oxygen 2-oxidoreductase (decarboxylating), EC 1.11.1.21, 1.11.1.7, 1.13.12.9
   O2 + L-Phenylalanine => 2-Phenylacetamide + H2O + CO2  (cytosol)

3. 2-phenylacetamide amidohydrolase, EC 3.5.1.4
   2-Phenylacetamide + H2O + H+ <=> NH3 + PACT  (cytosol)
   Genes: vei:Veis_0353 or lagg:B0E33_10030 or ssut:TL13_0337

4. Phenylacetate-Coa Ligase, EC 6.2.1.30
   CoA + PACT + ATP => Phenylacetyl-CoA + PPi + AMP + 2 H+  (cytosol)
   Genes: dba:Dbac_1405 or dwd:DSCW_47150 or dalk:DSCA_28400

5. Phenylacetyl-Coa:Oxygen Oxidoreductase (1,2-Epoxidizing), EC 1.14.13.149
   NADPH + O2 + H+ + Phenylacetyl-CoA => 2-(1,2-Epoxy-1,2-dihydrophenyl)acetyl-CoA + H2O + NADP  (cytosol)
   Genes: far:ABE41_003835

6. R09840, EC 3.1.2.-
   H2O + Phenylacetyl-CoA => 2-phenylacetate + CoA + H+  (cytosol)
   Genes: euc:EC1_17990

7. 2,3-Dehydroadipyl-Coa Hydratase, EC 4.2.1.17
   (3S)-3-Hydroxyadipyl-CoA <=> 5-Carboxy-2-pentenoyl-CoA + H2O  (cytosol)
   Genes: dex:HWD60_13890

8. Caffeoyl-CoA O-methyltransferase, EC 2.1.1.104
   Caffeoyl-CoA + S-Adenosyl-L-methionine <=> Feruloyl-CoA + S-Adenosyl-homocysteine + H+  (cytosol)
   Genes: sgn:SGRA_1551

9. 2-oxopent-4-enoate hydratase, EC 4.2.1.80
   Oxopent-4-enoate + H2O <=> 4-Hydroxy-2-oxovalerate  (cytosol)
   Genes: ebw:BWG_0239

10. Acetaldehyde Dehydrogenase (Acetylating), EC 1.2.1.10
   NAD + CoA + Acetaldehyde <=> NADH + Acetyl-CoA + H+  (cytosol)
   Genes: ssq:SSUD9_0306

11. Succinyl-CoA:acetyl-CoA C-acyltransferase, EC 2.3.1.-, 2.3.1.16, 2.3.1.174
   Acetyl-CoA + Succinyl-CoA <=> 3-Oxoadipyl-CoA + CoA  (cytosol)

12. (S)-3-hydroxyacyl-CoA:NAD+ oxidoreductase, EC 1.1.1.157, 1.1.1.35
   (3S)-3-Hydroxyadipyl-CoA + NAD <=> NADH + H+ + 3-Oxoadipyl-CoA  (cytosol)